Valine, leucine and isoleucine metabolism in Saccharomyces cerevisiae S288C
Subsystem of Model Exported from COBRA Toolbox (hongzhonglu/yeast_GEM_multi_omics_analysis), a genome-scale metabolic model of Saccharomyces cerevisiae S288C. It holds 20 reactions and 10 genes.

1. 2-aceto-2-hydroxybutanoate synthase (r_0016)
   2-oxobutanoate + H+ + pyruvate -> (S)-2-acetyl-2-hydroxybutanoate + CO2  (cytoplasm)
   Genes: (ILV6 and ILV2) or ILV2

2. ketol-acid reductoisomerase (2-aceto-2-hydroxybutanoate) (r_0669)
   (S)-2-acetyl-2-hydroxybutanoate + H+ + NADPH -> (2R,3R)-2,3-dihydroxy-3-methylpentanoate + NADP(+)  (cytoplasm)
   Genes: ILV5

3. dihydroxy-acid dehydratase (2,3-dihydroxy-3-methylpentanoate) (r_0353)
   (2R,3R)-2,3-dihydroxy-3-methylpentanoate -> (S)-3-methyl-2-oxopentanoate + H2O  (cytoplasm)
   Genes: ILV3

4. isoleucine transaminase (r_0664)
   2-oxoglutarate + L-isoleucine <-> (S)-3-methyl-2-oxopentanoate + L-glutamate  (cytoplasm)
   Genes: BAT1

5. leucine transaminase (r_0700)
   2-oxoglutarate + L-leucine <-> 4-methyl-2-oxopentanoate + L-glutamate  (cytoplasm)
   Genes: BAT1

6. valine transaminase, mitochondiral (r_1088)
   2-oxoglutarate + L-valine <-> 3-methyl-2-oxobutanoate + L-glutamate  (cytoplasm)
   Genes: BAT1

7. 2-isopropylmalate synthase (r_0025)
   3-methyl-2-oxobutanoate + acetyl-CoA + H2O -> 2-isopropylmalate + CoA + H+  (cytoplasm)
   Genes: LEU4

8. 2-oxo-4-methyl-3-carboxypentanoate decarboxylation (r_0030)
   (2S)-2-isopropyl-3-oxosuccinate + H+ -> 4-methyl-2-oxopentanoate + CO2  (cytoplasm)

9. 3-isopropylmalate dehydratase (r_0060)
   (2R,3S)-3-isopropylmalate <-> 2-isopropylmaleic acid + H2O  (cytoplasm)
   Genes: LEU1

10. 2-isopropylmalate hydratase (r_0023)
   2-isopropylmaleic acid + H2O <-> 2-isopropylmalate  (cytoplasm)
   Genes: LEU1

11. 3-isopropylmalate dehydrogenase (r_0061)
   (2R,3S)-3-isopropylmalate + NAD -> (2S)-2-isopropyl-3-oxosuccinate + H+ + NADH  (cytoplasm)
   Genes: LEU2

12. 2-oxo-4-methyl-3-carboxypentanoate decarboxylation (r_0029)
   (2S)-2-isopropyl-3-oxosuccinate + H+ -> 4-methyl-2-oxopentanoate + CO2  (cytoplasm)

13. leucine transaminase (r_0699)
   2-oxoglutarate + L-leucine <-> 4-methyl-2-oxopentanoate + L-glutamate  (cytoplasm)
   Genes: BAT2

14. isoleucine transaminase (r_0663)
   2-oxoglutarate + L-isoleucine <-> (S)-3-methyl-2-oxopentanoate + L-glutamate  (cytoplasm)
   Genes: BAT2

15. acetolactate synthase (r_0097)
   H+ + 2 pyruvate -> 2-acetyllactic acid + CO2  (cytoplasm)
   Genes: (ILV6 and ILV2) or ILV2

16. acetohydroxy acid isomeroreductase (r_0096)
   2-acetyllactic acid + H+ + NADPH -> (R)-2,3-dihydroxy-3-methylbutanoate + NADP(+)  (cytoplasm)
   Genes: ILV5

17. dihydroxy-acid dehydratase (2,3-dihydroxy-3-methylbutanoate) (r_0352)
   (R)-2,3-dihydroxy-3-methylbutanoate -> 3-methyl-2-oxobutanoate + H2O  (cytoplasm)
   Genes: ILV3

18. 3-Hydroxy-2-methylpropanoyl-CoA hydrolase (r_4223)
   H2O + 3-hydroxy-2-methylpropanoyl-CoA -> CoA + H+ + 3-hydroxy-2-methylpropanoate  (cytoplasm)
   Genes: EHD3
   Note: added after new annotation (PR #142) | rxnDirection curated (PR #227)

19. (2R,3S)-3-methylmalate:NAD+ oxidoreductase (r_4581)
   NAD + (2R,3S)-3-methylmalate -> 2-oxobutanoate + CO2 + NADH  (cytoplasm)
   Note: metabolites observed in metabolomics data (PR #156)

20. (S)-3-hydroxyisobutyryl-CoA hydrolase (r_4762)
   H2O + 3-hydroxyisobutyryl-CoA <-> CoA + H+ + 3-hydroxyisobutyrate  (cytoplasm)
   Genes: EHD3
   Note: New rxns from databases curation (PR #304)